Glycolysis / gluconeogenesis in Saccharomyces cerevisiae S288C
Subsystem of The Consensus Genome-Scale Metabolic Model of Yeast (hongzhonglu/digital_cell_course), a genome-scale metabolic model of Saccharomyces cerevisiae S288C. It holds 26 reactions and 42 genes.

- acetaldehyde + H+ + NADH => ethanol + NAD in the mitochondrion. mitochondrial alcohol dehydrogenase (EC 1.1.1.1), encoded by ADH4 or ADH3. PMID 12499363.
- acetaldehyde + H2O + NAD => acetate + 2 H+ + NADH in the mitochondrion. aldehyde dehydrogenase (acetylaldehyde, NAD) (EC 1.2.1.5), encoded by ALD4. PMID 15256563.
- D-fructose 1-phosphate <=> D-glyceraldehyde + dihydroxyacetone phosphate in the cytoplasm. D-fructose 1-phosphate D-glyceraldehyde-3-phosphate-lyase (EC 4.1.2.13), encoded by FBA1.
- D-fructose 1,6-bisphosphate <=> dihydroxyacetone phosphate + glyceraldehyde 3-phosphate in the cytoplasm. fructose-bisphosphate aldolase (EC 4.1.2.13), encoded by FBA1. PMID 8435847.
- sedoheptulose 1,7-bisphosphate <=> D-erythrose 4-phosphate + dihydroxyacetone phosphate in the cytoplasm. sedoheptulose 1,7-bisphosphate D-glyceraldehyde-3-phosphate-lyase (EC 4.1.2.13), encoded by FBA1.
- dihydroxyacetone phosphate <=> glyceraldehyde 3-phosphate in the cytoplasm. triose-phosphate isomerase (EC 5.3.1.1), encoded by TPI1. PMID 6759603.
- glyceraldehyde 3-phosphate + NAD + phosphate <=> 1,3-bisphospho-D-glycerate + H+ + NADH in the cytoplasm. glyceraldehyde-3-phosphate dehydrogenase (EC 1.2.1.12), encoded by TDH3 or TDH1 or TDH2. PMID 3905788.
- 1,3-bisphospho-D-glycerate <=> 2,3-bisphospho-D-glyceric acid + H+ in the cytoplasm. diphosphoglyceromutase (EC 5.4.2.11), encoded by GPM1. PMID 6313356.
- 1,3-bisphospho-D-glycerate + ADP <=> 3-phosphonato-D-glycerate(3-) + ATP in the cytoplasm. phosphoglycerate kinase (EC 2.7.2.3), encoded by PGK1. PMID 6347186.
- 3-phosphonato-D-glycerate(3-) <=> 2-phospho-D-glyceric acid in the cytoplasm. phosphoglycerate mutase (EC 5.4.2.11), encoded by YOR283W or GPM1. PMID 3033435.
- 2-phospho-D-glyceric acid <=> H2O + phosphoenolpyruvate in the cytoplasm. enolase (EC 4.2.1.11), encoded by ERR2 or ENO1 or ENO2 or ERR3 or ERR1. PMID 7520111.
- ADP + H+ + phosphoenolpyruvate => ATP + pyruvate in the cytoplasm. pyruvate kinase (EC 2.7.1.40), encoded by CDC19 or PYK2. PMID 6185493.
- H+ + pyruvate => acetaldehyde + carbon dioxide in the cytoplasm. pyruvate decarboxylase (EC 4.1.1.-, 4.1.1.1, 4.1.1.43, 4.1.1.74), encoded by PDC6 or PDC1 or PDC5.
- acetaldehyde + H2O + NADP(+) => acetate + 2 H+ + NADPH in the cytoplasm. aldehyde dehydrogenase (acetaldehyde, NADP) (EC 1.2.1.4), encoded by ALD6. PMID 15256563.
- acetaldehyde + H+ + pyruvate => (R)-acetoin + carbon dioxide in the cytoplasm. pyruvate decarboxylase (acetoin-forming) (EC 4.1.1.-, 4.1.1.1, 4.1.1.43, 4.1.1.74), encoded by PDC6 or PDC1 or PDC5. PMID 12902239.
- acetaldehyde + H+ + NADH => ethanol + NAD in the cytoplasm. alcohol dehydrogenase, (acetaldehyde to ethanol) (EC 1.1.1.1), encoded by ADH5 or ADH1. PMID 12499363.
- acetaldehyde + H2O + NAD => acetate + 2 H+ + NADH in the cytoplasm. acetaldehyde dehydrogenase (EC 1.2.1.3), encoded by HFD1 or ALD2 or ALD5 or ALD4. MetaNetX ID curated (PR #220) | KEGG ID curated (PR #220) | model.S(601,851) curated (PR #222)
- ATP + D-fructose => ADP + D-fructose 6-phosphate + H+ in the cytoplasm. hexokinase (D-fructose:ATP) (EC 2.7.1.1), encoded by NGK1 or HXK1 or HXK2.
- D-glucose 6-phosphate <=> D-fructose 6-phosphate in the cytoplasm. glucose-6-phosphate isomerase (EC 5.3.1.9), encoded by PGI1. PMID 8435847. alternative MetaNetX ID MNXR130328 (PR #220)
- ATP + D-fructose 6-phosphate => ADP + D-fructose 1,6-bisphosphate + H+ in the cytoplasm. phosphofructokinase (EC 2.7.1.11), encoded by PFK1 and PFK2. PMID 3007939.
- ATP + D-glucose => ADP + D-glucose 6-phosphate + H+ in the cytoplasm. hexokinase (D-glucose:ATP) (EC 2.7.1.1, 2.7.1.2), encoded by NGK1 or GLK1 or HXK1 or HXK2 or EMI2. PMID 6394965.
- ATP + D-mannose => ADP + D-mannose 6-phosphate + H+ in the cytoplasm. hexokinase (D-mannose:ATP) (EC 2.7.1.1), encoded by NGK1 or HXK1 or HXK2.
- coenzyme A + NAD + pyruvate => acetyl-CoA + carbon dioxide + NADH in the mitochondrion. pyruvate dehydrogenase (EC 1.2.4.1, 1.8.1.4, 2.3.1.12), encoded by PDB1 and PDA1 and LPD1 and PDX1 and LAT1. PMID 8433986.
- alpha-D-Glucose 6-phosphate <=> beta-D-Glucose 6-phosphate in the cytoplasm. alpha-D-Glucose 6-phosphate ketol-isomerase (EC 5.1.3.15), encoded by YMR099C. added after new annotation (PR #142)
- ATP + sedoheptulose 7-phosphate => ADP + H+ + sedoheptulose 1,7-bisphosphate in the cytoplasm. phosphofructokinase (s7p) (EC 2.7.1.11), encoded by PFK1 and PFK2.
- H2O + sedoheptulose 1,7-bisphosphate => phosphate + sedoheptulose 7-phosphate in the cytoplasm. sedoheptulose bisphosphatase (EC 3.1.3.37), encoded by SHB17. PMID 21663798, 22672422. model.S(610,855) curated (PR #222)

Genes: ADH4, ADH3, ALD6, ALD4, FBA1, GPM1, ERR2, ENO1, ENO2, ERR3, ERR1, PGI1, TDH3, TDH1, TDH2, NGK1, HXK1, HXK2, GLK1, EMI2, PFK1, PFK2, PGK1, YOR283W, PDC6, PDC1, PDC5, PDB1, PDA1, LPD1, PDX1, LAT1, CDC19, PYK2, TPI1, ADH5, ADH1, HFD1, ALD2, ALD5, SHB17, YMR099C